KBase model GCF_000196315.1: Phenylalanine metabolism
Organism: Croceibacter atlanticus HTCC2559
5 reactions and 6 genes.
The model file names no subsystems; reactions are grouped by the subsystem or pathway that their identifiers have in BiGG, VMH, KEGG or MetaCyc, so a group may be only a fragment of its pathway.

1. 2-phenylacetamide amidohydrolase, EC 3.5.1.4
   H2O + H+ + 2-Phenylacetamide <-> NH3 + PACT  (cytosol)
   Genes: CA2559_RS01740
   KEGG R02540

2. L-phenylalanine carboxy-lyase (phenylethylamine-forming), EC 4.1.1.28, 4.1.1.53
   L-Phenylalanine + H+ -> CO2 + Phenethylamine  (cytosol)
   Genes: CA2559_RS04995
   KEGG R00699

3. (S)-3-hydroxyacyl-CoA:NAD+ oxidoreductase, EC 1.1.1.157, 1.1.1.35
   NAD + 4 H+ + (3S)-3-Hydroxyadipyl-CoA <-> NADH + 3-Oxoadipyl-CoA  (cytosol)
   Genes: CA2559_RS06195
   KEGG R06941

4. L-Phenylalanine:2-oxoglutarate aminotransferase, EC 2.6.1.1, 2.6.1.5, 2.6.1.57
   2-Oxoglutarate + L-Phenylalanine <-> L-Glutamate + Phenylpyruvate  (cytosol)
   Genes: CA2559_RS07365 or hisC [CA2559_RS08905]
   KEGG R00694

5. Phenylpyruvate:oxygen oxidoreductase (hydroxylating,decarboxylating), EC 1.13.11.27
   O2 + Phenylpyruvate -> CO2 + 2-Hydroxyphenylacetate  (cytosol)
   Genes: hppD [CA2559_RS02615]
   KEGG R01372

Genes: CA2559_RS01740, hppD, CA2559_RS04995, CA2559_RS06195, CA2559_RS07365, hisC